4-hydroxyphenylacetate degradation in an organism or community that the file does not name
Subsystem of metaCycRxns (SysBioChalmers/RAVEN), a genome-scale metabolic model of an organism or community that the file does not name. It holds 8 reactions.

reaction | equation | compartment | EC | gene rule | PMID
RXN-8505: 4 HPA 3-hydroxylase | 4-Hydroxyphenylacetate + FADH2 + O2 → Homoprotocatechuate + FAD + H+ + H2O | several | 1.14.14.9 | - | -
1.13.11.15-RXN: 3,4-Dihydroxyphenylacetate:oxygen 2,3-oxidoreductase (decyclizing) | Homoprotocatechuate + O2 → 5-Carboxymethyl-2-hydroxymuconic semialdehyde + H+ | several | 1.13.11.15 | - | -
CHMS-DEHYDROGENASE-RXN: 5-carboxymethyl-2-hydroxymuconic-semialdehyde:NAD+ oxidoreductase | 5-Carboxymethyl-2-hydroxymuconic semialdehyde + NAD + H2O → 5-Carboxymethyl-2-hydroxymuconate + NADH + 2 H+ | several | 1.2.1.60 | - | -
5.3.3.10-RXN: 5-Carboxymethyl-2-hydroxymuconate | 5-Carboxymethyl-2-hydroxymuconate → 5-Carboxy-2-oxohept-3-enedioate | several | 5.3.3.10 | - | -
4.1.1.68-RXN: 5-Oxopent-3-ene-1,2,5-tricarboxylate carboxy-lyase | 5-Carboxy-2-oxohept-3-enedioate + H+ → CO2 + 2-Oxohept-3-enedioate | several | 4.1.1.68 | - | -
HYDROXYHEPTA-DIENEDIOATE-HYDROXY-RXN: rxn02882 | 2-Oxohept-3-enedioate + H2O → 4-Hydroxy-2-ketopimelate | several | 4.2.1.163 | - | -
4-HYDROXY-2-KETOPIMELATE-LYSIS-RXN: 4-hydroxy-2-oxo-heptandioate succinate semialdehyde-lyase | 4-Hydroxy-2-ketopimelate → Pyruvate + 4-Oxobutanoate | several | 4.1.2.52 | - | -
SUCCSEMIALDDEHYDROG-RXN: Succinate-semialdehyde:NADP+ oxidoreductase | NADP + 4-Oxobutanoate + H2O → NADPH + 2 H+ + Succinate | several | 1.2.1.79 | - | -